constrainedNodule (diCenzo-Lab/011_2023_Soybean_FBA): genome-scale metabolic model of an organism or community that the file does not name
File constrainedNodule.mat in the GitHub repository diCenzo-Lab/011_2023_Soybean_FBA.

The model has 2270 reactions, 1896 metabolites and 5415 genes. Metabolites by compartment: cytosol 960, compartment p 543, mitochondrion 185, compartment x 124, extracellular space 84.
The model file names no subsystems; reactions are grouped by the subsystem or pathway that their identifiers have in BiGG, VMH, KEGG or MetaCyc, so a group may be only a fragment of its pathway.

Subsystems (reactions, genes):
- Reactions with no subsystem: 1470, 5283
- Transport: 680, 10
- Exchange and demand reactions: 13, 0
- bja00230: 8, 4
- bja00860: 8, 7
- bja00750: 8, 4
- bja00640: 6, 8
- bja00920: 5, 5
- bja00910: 5, 35
- bja00190: 5, 20
- bja00630: 4, 3
- bja00020: 4, 8
- bja00010: 4, 7
- bja00480: 4, 4
- bja00410: 3, 1
- bja00710: 3, 3
- bja00680: 3, 3
- bja00500: 3, 1
- bja00030: 3, 2
- bja00260: 3, 2
- bja00520: 2, 1
- bja00620: 2, 1
- bja00250: 2, 2
- bja00650: 2, 2
- bja00051: 2, 1
- bja00630 bja00640: 2, 3
- bja00072 bja00280 bja00310 bja00380 bja00620 bja00630 bja00640 bja00650: 1, 2
- bja00270: 1, 1
- bja00030 bja00051: 1, 1
- bja00330 bja00910: 1, 1
- bja00670 bja00680: 1, 1
- bja00310 bja00380 bja00650: 1, 1
- bja00280: 1, 1
- bja00720: 1, 1
- bja00030 bja00051 bja00680: 1, 1
- bja00030 bja00500 bja00520: 1, 1
- bja00230 bja00620 bja00710: 1, 1
- bja00040 bja00710: 1, 1
- bja00780: 1, 0
- bja00052: 1, 1
- bja00051  bja00710: 1, 1
- bja00240: 1, 1

Biomass reaction Leave_R_BiomassShoot: 51.02 Leave_4-AMINO-BUTYRATE [cytosol] + 47.1185 Leave_5-OXOPROLINE [cytosol] + 236.604 Leave_ALPHA-D-GALACTOSE [cytosol] + 3.08008 Leave_ATP [cytosol] + 425.763 Leave_BETA-D-FRUCTOSE [cytosol] + 1260.91 Leave_CELLULOSE [cytosol] + 3.69333 Leave_CHLOROPHYLL-A [compartment p] + 1.9835 Leave_CHLOROPHYLL-B [compartment p] + 30.4641 Leave_CIT [cytosol] + 299.402 Leave_CONIFERYL-ALCOHOL [cytosol] + 28.2815 Leave_COUMARYL-ALCOHOL [cytosol] + 308.719 Leave_CPD-12513 [cytosol] + 22.6446 Leave_CPD-13118 [cytosol] + 3.08008 Leave_CTP [cytosol] + 68.9428 Leave_CYS [cytosol] + 56.2047 Leave_Charged-ALA-tRNAs [cytosol] + 1.42096 Leave_Charged-ASN-tRNAs [cytosol] + 47.4732 Leave_Charged-ASP-tRNAs [cytosol] + 3.72157 Leave_Charged-CYS-tRNAs [cytosol] + 338.039 Leave_Charged-GLN-tRNAs [cytosol] + 41.4302 Leave_Charged-GLT-tRNAs [cytosol] + 56.5628 Leave_Charged-GLY-tRNAs [cytosol] + 27.4 Leave_Charged-ILE-tRNAs [cytosol] + 42.7414 Leave_Charged-LEU-tRNAs [cytosol] + 218.859 Leave_Charged-LYS-tRNAs [cytosol] + 16.3076 Leave_Charged-MET-tRNAs [cytosol] + 27.8861 Leave_Charged-PHE-tRNAs [cytosol] + 39.0981 Leave_Charged-PRO-tRNAs [cytosol] + 40.6113 Leave_Charged-SER-tRNAs [cytosol] + 41.3695 Leave_Charged-THR-tRNAs [cytosol] + 0.269929 Leave_Charged-TRP-tRNAs [cytosol] + 27.7579 Leave_Charged-TYR-tRNAs [cytosol] + 38.8247 Leave_Charged-VAL-tRNAs [cytosol] + 7.67867 Leave_DATP [cytosol] + 4.70628 Leave_DCTP [cytosol] + 4.70628 Leave_DGTP [cytosol] + 142.241 Leave_FUM [cytosol] + 81.6171 Leave_GDP-L-GALACTOSE [cytosol] + 71.1853 Leave_GDP-MANNOSE [cytosol] + 40.766 Leave_GLC [cytosol] + 87.4952 Leave_GLT [cytosol] + 11.4583 Leave_GLY [cytosol] + 3.08008 Leave_GTP [cytosol] + 8.02366 Leave_ILE [cytosol] + 123.136 Leave_L-ALPHA-ALANINE [cytosol] + 63.2835 Leave_L-ASPARTATE [cytosol] + 36.76 Leave_LEU [cytosol] + 38.6362 Leave_LINOLEIC_ACID [cytosol] + 3.45787 Leave_LYS [cytosol] + 70.4515 Leave_MAL [cytosol] + 11.2887 Leave_MET [cytosol] + 27.602 Leave_MYO-INOSITOL [cytosol] + 55.4976 Leave_OLEATE-CPD [cytosol] + 29.7015 Leave_PALMITATE [cytosol] + 7.00907 Leave_PHE [cytosol] + 14.68 Leave_PRO [cytosol] + 20.3671 Leave_PUTRESCINE [cytosol] + 105.998 Leave_RIBOSE-5P [cytosol] + 46.1657 Leave_SER [cytosol] + 38.8274 Leave_SINAPYL-ALCOHOL [cytosol] + 69.3828 Leave_STARCH [compartment p] + 50.4347 Leave_STEARIC_ACID [cytosol] + 3.95329 Leave_SUCROSE [cytosol] + 6.47827 Leave_SUC [cytosol] + 42.0783 Leave_THR [cytosol] + 7.67867 Leave_TTP [cytosol] + 30.9939 Leave_TYR [cytosol] + 852.293 Leave_UDP-D-XYLOSE [cytosol] + 23.1869 Leave_UDP-GLUCOSE [cytosol] + 44.2432 Leave_UDP-L-RHAMNOSE [cytosol] + 3.08008 Leave_UTP [cytosol] + 10.1292 Leave_VAL [cytosol] + 2506.96 Leave_WATER [cytosol] => 56.2047 Leave_ALA-tRNAs [cytosol] + 1.42096 Leave_ASN-tRNAs [cytosol] + 47.4732 Leave_ASP-tRNAs [cytosol] + Leave_BiomassShoot [cytosol] + 3.72157 Leave_CYS-tRNAs [cytosol] + 152.802 Leave_GDP [cytosol] + 338.039 Leave_GLN-tRNAs [cytosol] + 41.4302 Leave_GLT-tRNAs [cytosol] + 56.5628 Leave_GLY-tRNAs [cytosol] + 27.4 Leave_ILE-tRNAs [cytosol] + 42.7414 Leave_LEU-tRNAs [cytosol] + 218.859 Leave_LYS-tRNAs [cytosol] + 16.3076 Leave_MET-tRNAs [cytosol] + 27.8861 Leave_PHE-tRNAs [cytosol] + 37.0902 Leave_PPI [cytosol] + 39.0981 Leave_PRO-tRNAs [cytosol] + 539.077 Leave_PROTON [cytosol] + 40.6113 Leave_SER-tRNAs [cytosol] + 41.3695 Leave_THR-tRNAs [cytosol] + 0.269929 Leave_TRP-tRNAs [cytosol] + 27.7579 Leave_TYR-tRNAs [cytosol] + 919.723 Leave_UDP [cytosol] + 38.8247 Leave_VAL-tRNAs [cytosol]

Biomass reaction Root_R_BiomassRoot: 51.9526 Root_4-AMINO-BUTYRATE + 38.0022 Root_5-OXOPROLINE + 102.342 Root_ALPHA-D-GALACTOSE + 1.89973 Root_ATP + 681.77 Root_BETA-D-FRUCTOSE + 1492.16 Root_CELLULOSE + 25.756 Root_CIT + 354.311 Root_CONIFERYL-ALCOHOL + 33.4682 Root_COUMARYL-ALCOHOL + 41.7734 Root_CYS + 48.6961 Root_Charged-ALA-tRNAs + 0.243643 Root_Charged-ASN-tRNAs + 36.5117 Root_Charged-ASP-tRNAs + 1.88307 Root_Charged-CYS-tRNAs + 25.4945 Root_Charged-GLN-tRNAs + 28.3815 Root_Charged-GLT-tRNAs + 47.9047 Root_Charged-GLY-tRNAs + 26.9478 Root_Charged-ILE-tRNAs + 36.2519 Root_Charged-LEU-tRNAs + 120.018 Root_Charged-LYS-tRNAs + 10.92 Root_Charged-MET-tRNAs + 23.9382 Root_Charged-PHE-tRNAs + 36.7461 Root_Charged-PRO-tRNAs + 35.0128 Root_Charged-SER-tRNAs + 29.8354 Root_Charged-THR-tRNAs + 0.188491 Root_Charged-TRP-tRNAs + 16.0322 Root_Charged-TYR-tRNAs + 37.0417 Root_Charged-VAL-tRNAs + 10.2585 Root_DATP + 6.28749 Root_DCTP + 6.28749 Root_DGTP + 75.8243 Root_FUM + 224.364 Root_GDP-L-GALACTOSE + 60.3337 Root_GDP-MANNOSE + 36.5521 Root_GLC + 82.6808 Root_GLT + 6.15095 Root_GLY + 1.89973 Root_GTP + 8.06783 Root_ILE + 142.759 Root_L-ALPHA-ALANINE + 45.6342 Root_L-ASPARTATE + 20.3366 Root_LEU + 18.2 Root_LINOLEIC_ACID + 6.71812 Root_LYS + 120.057 Root_MAL + 3.45466 Root_MET + 29.7473 Root_MYO-INOSITOL + 29.7473 Root_OLEATE-CPD + 24.8148 Root_PALMITATE + 3.976 Root_PHE + 9.98991 Root_PRO + 73.1291 Root_PUTRESCINE + 152.149 Root_RIBOSE-5P + 50.4591 Root_SER + 45.9482 Root_SINAPYL-ALCOHOL + 30.3845 Root_STEARIC_ACID + 4.43973 Root_SUCROSE + 5.95322 Root_SUC + 40.5179 Root_THR + 10.2585 Root_TTP + 21.3099 Root_TYR + 1066.36 Root_UDP-D-XYLOSE + 23.6161 Root_UDP-GLUCOSE + 250.408 Root_UDP-L-RHAMNOSE + 1.89973 Root_UTP + 12.4967 Root_VAL + 2227.82 Root_WATER => 48.6961 Root_ALA-tRNAs + 0.243643 Root_ASN-tRNAs + 36.5117 Root_ASP-tRNAs + Root_BiomassRoot + 0.899732 Root_CTP + 1.88307 Root_CYS-tRNAs + 284.697 Root_GDP + 25.4945 Root_GLN-tRNAs + 28.3815 Root_GLT-tRNAs + 47.9047 Root_GLY-tRNAs + 26.9478 Root_ILE-tRNAs + 36.2519 Root_LEU-tRNAs + 120.018 Root_LYS-tRNAs + 10.92 Root_MET-tRNAs + 23.9382 Root_PHE-tRNAs + 40.691 Root_PPI + 36.7461 Root_PRO-tRNAs + 1009.88 Root_PROTON + 35.0128 Root_SER-tRNAs + 29.8354 Root_THR-tRNAs + 0.188491 Root_TRP-tRNAs + 16.0322 Root_TYR-tRNAs + 1340.38 Root_UDP + 37.0417 Root_VAL-tRNAs